Thiamine metabolism in Nitrosomonas communis
Subsystem of KBase model GCF_001007935.1, a genome-scale metabolic model of Nitrosomonas communis. It holds 6 reactions and 5 genes.
The model file names no subsystems; reactions are grouped by the subsystem or pathway that their identifiers have in BiGG, VMH, KEGG or MetaCyc, so a group may be only a fragment of its pathway.

reaction | equation | compartment | EC | gene rule | PMID
rxn02484_c0: ATP:4-amino-5-hydroxymethyl-2-methylpyrimidine 5-phosphotransferase | ATP + Toxopyrimidine <-> ADP + H+ + 4-Amino-5-phosphomethyl-2-methylpyrimidine | cytosol | 2.7.1.49 | AAW31_RS11960 | -
rxn03108_c0: ATP:4-amino-2-methyl-5-phosphomethylpyrimidine phosphotransferase | ATP + H+ + 4-Amino-5-phosphomethyl-2-methylpyrimidine <-> ADP + 4-Amino-2-methyl-5-diphosphomethylpyrimidine | cytosol | 2.7.4.7 | AAW31_RS11960 | -
rxn02305_c0: 2-methyl-4-amino-5-hydroxymethylpyrimidine-diphosphate:4-methyl-5-(2-phosphoethyl)-thiazole 2-methyl-4-aminopyridine-5-methenyltransferase | 4-Methyl-5--2-phosphoethyl-thiazole + 4-Amino-2-methyl-5-diphosphomethylpyrimidine <-> PPi + Thiamine phosphate | cytosol | 2.5.1.3 | AAW31_RS11955 | -
rxn00438_c0: ATP:thiamin-phosphate phosphotransferase | ATP + H+ + Thiamine phosphate <-> ADP + TPP | cytosol | 2.7.4.16 | AAW31_RS08315 | -
rxn07295_c0: glycine oxidase | Glycine -> 3 H+ + Iminoglycine | cytosol | 1.4.3.19 | AAW31_RS18090 | -
rxn03909_c0: 1-Deoxy-D-xylulose-5-phosphate pyruvate-lyase (carboxylating) | Pyruvate + H+ + Glyceraldehyde3-phosphate -> CO2 + 1-deoxy-D-xylulose5-phosphate | cytosol | 2.2.1.7 | AAW31_RS17785 | -